1282.4634 (emmamglass/Bacterial_Pathogens_GENRE_Database): Primary bile acid biosynthesis
Organism: Staphylococcus epidermidis
4 reactions and 1 gene.
The model file names no subsystems; reactions are grouped by the subsystem or pathway that their identifiers have in BiGG, VMH, KEGG or MetaCyc, so a group may be only a fragment of its pathway.
The model names genes by KEGG entries, such as cbb:CLD_2374. These are probably homologs, not this organism's own genes.

1. Glycochenodeoxycholate amidohydrolase (rxn02795_c), EC 3.5.1.24
   Glycochenodeoxycholate + H2O <-> Chenodiol + Glycine  (cytosol)
   Genes: cbb:CLD_2374

2. Glycocholate amidohydrolase (rxn04068_c), EC 3.5.1.24
   Glycocholate + H2O <-> Cholate + Glycine  (cytosol)
   Genes: cbb:CLD_2374

3. Taurocholate amidohydrolase (rxn02015_c), EC 3.5.1.24
   Taurocholate + H2O <-> Taurine + Cholate  (cytosol)
   Genes: cbb:CLD_2374

4. chenodeoxycholoyltaurine amidohydrolase (rxn02796_c), EC 3.5.1.24, 3.5.1.74
   Taurochenodeoxycholate + H2O <-> Taurine + Chenodiol  (cytosol)
   Genes: cbb:CLD_2374